Path2Models BMID000000141423: C5-Branched dibasic acid metabolism
Organism: Vibrio cholerae IEC224
6 reactions and 11 genes.
The model assigns no subsystems; reactions are grouped by the KEGG pathway of their KEGG reaction, so a group may be only a fragment of its pathway. Arrows are two-way because the pipeline did not curate directions.

1. R03898, EC 4.2.1.35
   H2O + citraconate(2-) <-> D-erythro-3-methylmalate(2-)  (intracellular)
   Genes: O3Y_11940 or O3Y_11945

2. (2R,3S)-3-methylmalate:NAD+ oxidoreductase, EC 1.1.1.85, 1.1.1.n5
   NADH(2-) + CO(2) + 2-oxobutanoate <-> D-erythro-3-methylmalate(2-) + NAD(+)  (intracellular)
   Genes: O3Y_11935

3. (R)-2-Methylmalate hydro-lyase, EC 4.2.1.35
   H2O + citraconate(2-) <-> D-citramalate(2-)  (intracellular)
   Genes: O3Y_11940 or O3Y_11945

4. pyruvate:pyruvate acetaldehydetransferase (decarboxylating), EC 2.2.1.6, 4.1.3.18
   H(+) + 2 pyruvate <-> CO(2) + 2-acetyllactate  (intracellular)
   Genes: O3Y_00140 or O3Y_00145 or O3Y_07710 or O3Y_11895 or O3Y_11900

5. 2-Acetolactate carboxy-lyase, EC 4.1.1.5
   H(+) + 2-acetyllactate <-> CO(2) + (R)-acetoin  (intracellular)
   Genes: O3Y_07705

6. Itaconate:CoA ligase (ADP-forming), EC 6.2.1.5
   CoA + itaconate(2-) + ATP <-> itaconyl-CoA(5-) + ADP + phosphate  (intracellular)
   Genes: O3Y_10065 or O3Y_10070